iRH830_sap.smbl (St659/SodalisFBAEvolution): Cysteine Metabolism
Organism: an organism or community that the file does not name
11 reactions.
The model file names no subsystems; reactions are grouped by the subsystem or pathway that their identifiers have in BiGG, VMH, KEGG or MetaCyc, so a group may be only a fragment of its pathway.

reaction | equation | compartment | EC | gene rule | PMID
D-cysteine desulfhydrase | D-Cysteine + H2O → Hydrogen sulfide + Ammonium + Pyruvate | cytosol | 4.4.1.15 | - | -
Cysteine synthase | O-Acetyl-L-serine + Hydrogen sulfide → Acetate + L-Cysteine + H+ | cytosol | 2.5.1.47, 2.5.1.65 | - | -
L-cysteine sulfinic acid desulfurase | 3-Sulfino-L-alanine + 2 H+ → L-Alanine + Sulfur dioxide | cytosol | 4.1.1.12, 4.4.1.1 | - | -
3-mercaptopyruvate sulfurtransferase | Hydrogen cyanide + Mercaptopyruvate → H+ + Pyruvate + Thiocyanate | cytosol | 2.8.1.2 | - | -
Sulfate adenyltransferase | ATP C10H12N5O13P3 + GTP C10H12N5O14P3 + H2O + Sulfate → Adenosine 5'-phosphosulfate + GDP C10H12N5O11P2 + Phosphate + Diphosphate | cytosol | 2.7.7.4 | - | -
Adenylyl-sulfate kinase | Adenosine 5'-phosphosulfate + ATP C10H12N5O13P3 → ADP C10H12N5O10P2 + H+ + 3'-Phosphoadenylyl sulfate | cytosol | 2.7.1.25 | - | -
Phosphoadenylyl-sulfate reductase (thioredoxin) | 3'-Phosphoadenylyl sulfate + Reduced thioredoxin → 2 H+ + Adenosine 3',5'-bisphosphate + Sulfite + Oxidized thioredoxin | cytosol | 1.8.4.8 | - | -
3',5'-bisphosphate nucleotidase | H2O + Adenosine 3',5'-bisphosphate → AMP C10H12N5O7P + Phosphate | cytosol | 3.1.3.7, 3.1.3.97 | - | -
Sulfite reductase (NADPH2) | 5 H+ + 3 NADPH + Sulfite → 3 H2O + Hydrogen sulfide + 3 NADP+ | cytosol | 1.8.1.2 | - | -
Phosphoadenylyl-sulfate reductase (glutaredoxin) | Glutaredoxin (reduced) + 3'-Phosphoadenylyl sulfate → Glutaredoxin (oxidized) + 2 H+ + Adenosine 3',5'-bisphosphate + Sulfite | cytosol | 1.8.4.8 | - | -
Serine O-acetyltransferase | Acetyl-CoA + L-Serine ⇌ O-Acetyl-L-serine + CoA | cytosol | 2.3.1.30 | - | -